BF_LR (itsamit/BovineGut): Reactions with no subsystem (part 1 of 5)
Organism: an organism or community that the file does not name
819 reactions and 436 genes.

reaction | equation | compartment | EC | gene rule | PMID
EX_cpd08636_b | 4-5-dihydroxy-2-3-pentanedione -> | cytosol | - | - | - Closed in the default model.
EX_cpd15302_b | glycogen(n-1) -> | cytosol | - | - | - Closed in the default model.
EX_cpd11416_b | Biomass <-> | cytosol | - | - | -
EX_cpd00067_b | H+ <-> | extracellular space | - | - | -
EX_cpd00106_b | Fumarate -> | extracellular space | - | - | - Closed in the default model.
EX_cpd00036_b | Succinate -> | extracellular space | - | - | -
EX_cpd11576_b | L-methionine R-oxide -> | extracellular space | - | - | - Closed in the default model.
EX_cpd04097_b | Pb -> | extracellular space | - | - | - Closed in the default model.
EX_cpd11585_b | L-alanylglycine -> | extracellular space | - | - | - Closed in the default model.
EX_cpd11582_b | ala-L-Thr-L -> | extracellular space | - | - | - Closed in the default model.
EX_cpd11586_b | ala-L-glu-L -> | extracellular space | - | - | - Closed in the default model.
EX_cpd01030_b | Salicin -> | extracellular space | - | - | - Closed in the default model.
EX_cpd00129_b | L-Proline -> | extracellular space | - | - | - Closed in the default model.
EX_cpd00971_b | Na+ <-> | extracellular space | - | - | -
EX_cpd01012_b | Cd2+ <-> | extracellular space | - | - | -
EX_cpd00635_b | Cbl -> | extracellular space | - | - | - Closed in the default model.
EX_cpd00276_b | GLUM -> | extracellular space | - | - | - Closed in the default model.
EX_cpd00082_b | D-Fructose -> | extracellular space | - | - | - Closed in the default model.
EX_cpd00001_b | H2O -> | extracellular space | - | - | - Closed in the default model.
EX_cpd00023_b | L-Glutamate -> | extracellular space | - | - | - Closed in the default model.
EX_cpd00058_b | Cu2+ <-> | extracellular space | - | - | -
EX_cpd00314_b | D-Mannitol -> | extracellular space | - | - | - Closed in the default model.
EX_cpd11595_b | chromate -> | extracellular space | - | - | - Closed in the default model.
EX_cpd01017_b | Cys-Gly -> | extracellular space | - | - | - Closed in the default model.
EX_cpd00013_b | NH3 -> | extracellular space | - | - | - Closed in the default model.
EX_cpd00179_b | Maltose -> | extracellular space | - | - | - Closed in the default model.
EX_cpd00355_b | Nicotinamide ribonucleotide -> | extracellular space | - | - | - Closed in the default model.
EX_cpd11591_b | Gly-Met -> | extracellular space | - | - | - Closed in the default model.
EX_cpd00009_b | Phosphate <-> | extracellular space | - | - | -
EX_cpd00060_b | L-Methionine <-> | extracellular space | - | - | -
EX_cpd00034_b | Zn2+ <-> | extracellular space | - | - | -
EX_cpd11593_b | ala-L-asp-L -> | extracellular space | - | - | - Closed in the default model.
EX_cpd00076_b | Sucrose -> | extracellular space | - | - | - Closed in the default model.
EX_cpd01171_b | Dulcose -> | extracellular space | - | - | - Closed in the default model.
EX_cpd15605_b | Gly-Phe -> | extracellular space | - | - | - Closed in the default model.
EX_cpd00154_b | Xylose -> | extracellular space | - | - | - Closed in the default model.
EX_cpd00637_b | D-Methionine -> | extracellular space | - | - | - Closed in the default model.
EX_cpd00122_b | N-Acetyl-D-glucosamine -> | extracellular space | - | - | - Closed in the default model.
EX_cpd15603_b | Gly-Cys -> | extracellular space | - | - | - Closed in the default model.
EX_cpd03696_b | Ursin -> | extracellular space | - | - | - Closed in the default model.
EX_cpd11580_b | Gly-Gln -> | extracellular space | - | - | - Closed in the default model.
EX_cpd00220_b | Riboflavin -> | extracellular space | - | - | - Closed in the default model.
EX_cpd00224_b | L-Arabinose -> | extracellular space | - | - | - Closed in the default model.
EX_cpd01262_b | Amylotriose -> | extracellular space | - | - | - Closed in the default model.
EX_cpd00588_b | Sorbitol -> | extracellular space | - | - | - Closed in the default model.
EX_cpd00423_b | Vitamin B12r -> | extracellular space | - | - | - Closed in the default model.
EX_cpd00254_b | Mg <-> | extracellular space | - | - | -
EX_cpd00138_b | D-Mannose -> | extracellular space | - | - | - Closed in the default model.
EX_cpd01242_b | Thyminose -> | extracellular space | - | - | - Closed in the default model.
EX_cpd01048_b | Arsenate -> | extracellular space | - | - | - Closed in the default model.
EX_cpd15606_b | Gly-Tyr -> | extracellular space | - | - | - Closed in the default model.
EX_cpd10516_b | fe3 <-> | extracellular space | - | - | -
EX_cpd00149_b | Co2+ <-> | extracellular space | - | - | -
EX_cpd01914_b | L-Methionine S-oxide -> | extracellular space | - | - | - Closed in the default model.
EX_cpd00531_b | Hg2+ -> | extracellular space | - | - | - Closed in the default model.
EX_cpd11583_b | Ala-Leu -> | extracellular space | - | - | - Closed in the default model.
EX_cpd11589_b | gly-asp-L -> | extracellular space | - | - | - Closed in the default model.
EX_cpd00027_b | D-Glucose -> | extracellular space | - | - | - Closed in the default model.
EX_cpd00794_b | TRHL -> | extracellular space | - | - | - Closed in the default model.
EX_cpd00105_b | D-Ribose -> | extracellular space | - | - | - Closed in the default model.
EX_cpd00226_b | HYXN -> | extracellular space | - | - | - Closed in the default model.
EX_cpd11588_b | gly-pro-L -> | extracellular space | - | - | - Closed in the default model.
EX_cpd00048_b | Sulfate <-> | extracellular space | - | - | -
EX_cpd01329_b | Maltohexaose -> | extracellular space | - | - | - Closed in the default model.
EX_cpd15604_b | Gly-Leu -> | extracellular space | - | - | - Closed in the default model.
EX_cpd00104_b | BIOT -> | extracellular space | - | - | - Closed in the default model.
EX_cpd00205_b | K+ <-> | extracellular space | - | - | -
EX_cpd00007_b | O2 -> | extracellular space | - | - | - Closed in the default model.
EX_cpd03424_b | Vitamin B12 -> | extracellular space | - | - | - Closed in the default model.
EX_cpd11592_b | gly-glu-L -> | extracellular space | - | - | - Closed in the default model.
EX_cpd11587_b | Ala-Gln -> | extracellular space | - | - | - Closed in the default model.
EX_cpd00092_b | Uracil -> | extracellular space | - | - | - Closed in the default model.
EX_cpd04098_b | Arsenite -> | extracellular space | - | - | - Closed in the default model.
EX_cpd11590_b | met-L-ala-L -> | extracellular space | - | - | - Closed in the default model.
EX_cpd11581_b | gly-asn-L -> | extracellular space | - | - | - Closed in the default model.
EX_cpd11584_b | Ala-His -> | extracellular space | - | - | - Closed in the default model.
EX_cpd00011_b | CO2 <-> | extracellular space | - | - | -
EX_cpd11606_b | Menaquinone 7 -> | extracellular space | - | - | - Closed in the default model.
EX_cpd00030_b | Mn2+ <-> | extracellular space | - | - | -
EX_cpd01080_b | ocdca -> | extracellular space | - | - | - Closed in the default model.
EX_cpd00644_b | PAN -> | extracellular space | - | - | - Closed in the default model.
EX_cpd00322_b | L-Isoleucine -> | extracellular space | - | - | - Closed in the default model.
EX_cpd00065_b | L-Tryptophan -> | extracellular space | - | - | - Closed in the default model.
EX_cpd00264_b | Spermidine -> | extracellular space | - | - | - Closed in the default model.
EX_cpd00063_b | Ca2+ <-> | extracellular space | - | - | -
EX_cpd00305_b | Thiamin -> | extracellular space | - | - | - Closed in the default model.
EX_cpd00516_b | meso-2,6-Diaminopimelate -> | extracellular space | - | - | - Closed in the default model.
EX_cpd00393_b | Folate <-> | extracellular space | - | - | -
EX_cpd00099_b | Cl- <-> | extracellular space | - | - | -
EX_cpd00028_b | Heme <-> | extracellular space | - | - | -
rxn00390_c0bf: N-Acyl-L-aspartate amidohydrolase | H2O + N-Acyl-L-aspartate <-> L-Aspartate + Carboxylic acid | c0bf | 3.5.1.15 | fig|6666666.1032887.peg.434 | -
rxn12637_c0bf: aminopeptidase | gly-asp-L + H2O <-> Glycine + L-Aspartate | c0bf | 3.4.13.18 | fig|6666666.1032887.peg.2852 or fig|6666666.1032887.peg.2639 | -
rxn12846_c0bf: Gly-Phe aminopeptidase | Gly-Phe + H2O <-> L-Phenylalanine + Glycine | c0bf | 3.4.11.2 | fig|6666666.1032887.peg.2852 or fig|6666666.1032887.peg.2639 | -
rxn12641_c0bf: aminopeptidase | H2O + L-alanylglycine <-> L-Alanine + Glycine | c0bf | 3.4.13.18 | fig|6666666.1032887.peg.2852 or fig|6666666.1032887.peg.2639 | -
rxn12847_c0bf: Gly-Try aminopeptidase | Gly-Tyr + H2O <-> L-Tyrosine + Glycine | c0bf | 3.4.11.2 | fig|6666666.1032887.peg.2639 or fig|6666666.1032887.peg.2852 | -
rxn12646_c0bf: aminopeptidase | Gly-Gln + H2O <-> Glycine + L-Glutamine | c0bf | 3.4.13.18 | fig|6666666.1032887.peg.2852 or fig|6666666.1032887.peg.2639 | -
rxn12844_c0bf: Gly-Cys aminopeptidase | Gly-Cys + H2O <-> Glycine + L-Cysteine | c0bf | 3.4.11.2 | fig|6666666.1032887.peg.2639 or fig|6666666.1032887.peg.2852 | -
rxn12634_c0bf: methionyl aminopeptidase | gly-glu-L + H2O <-> L-Glutamate + Glycine | c0bf | - | fig|6666666.1032887.peg.2639 or fig|6666666.1032887.peg.2852 | -
rxn01210_c0bf: 10-Formyltetrahydrofolate:L-glutamate ligase (ADP-forming) | 10-Formyltetrahydrofolate + ATP + L-Glutamate -> 10-Formyl-THF-L-glutamate + ADP + Phosphate + H+ | c0bf | 6.3.2.12, 6.3.2.17 | (fig|6666666.1032887.peg.2711 or fig|6666666.1032887.peg.1982) and (fig|6666666.1032887.peg.2711 or fig|6666666.1032887.peg.1982) | -
rxn12640_c0bf: methionyl aminopeptidase | H2O + ala-L-glu-L <-> L-Glutamate + L-Alanine | c0bf | - | fig|6666666.1032887.peg.2852 or fig|6666666.1032887.peg.2639 | -
rxn02339_c0bf: 4-Hydroxy-L-glutamate:2-oxoglutarate aminotransferase | 4-Hydroxy-L-glutamate + 2-Oxoglutarate <-> 4-Hydroxy-2-oxoglutarate + L-Glutamate | c0bf | 2.6.1.23 | fig|6666666.1032887.peg.4031 or fig|6666666.1032887.peg.812 | -
rxn00181_c0bf: ATP:L-glutamate 1-phosphotransferase | ATP + L-Glutamate + H+ <-> L-Glutamyl 1-phosphate + ADP | c0bf | 2.7.2.13 | fig|6666666.1032887.peg.3740 | -
bio1bf: GramPositiveBiomass auto biomass | Protein biosynthesis + 0.261005 L-Glutamine + 0.00793966 K+ + 0.00793966 FAD + 0.216753 L-Serine + 0.307716 L-Valine + 0.00793966 S-Adenosyl-L-methionine + 0.00180606 Isoheptadecanoyllipoteichoic acid (n=24), linked, N-acetyl-D-glucosamine + 0.00180606 Anteisoheptadecanoyllipoteichoic acid (n=24), linked, N-acetyl-D-glucosamine + 0.00180606 Anteisoheptadecanoyllipoteichoic acid (n=24), linked, glucose substituted + 0.00180606 Isoheptadecanoyllipoteichoic acid (n=24), linked, unsubstituted + 41.257 H+ + 0.0819482 L-Histidine + 0.00180606 Bactoprenyl diphosphate + 0.193398 L-Arginine + 0.00793966 Cl- + 0.0261242 CTP + 0.00793966 Mn2+ + 0.00793966 NADP + 0.00793966 Putrescine + 0.00793966 10-Formyltetrahydrofolate + 0.148326 L-Asparagine + 0.00793966 Zn2+ + 0.270429 L-Isoleucine + 0.00793966 Cu2+ + 0.00858713 Isoheptadecanoylcardiolipin (B. subtilis) + 0.0424026 GTP + 0.00793966 NAD + 0.00180606 Isoheptadecanoyllipoteichoic acid (n=24), linked, D-alanine substituted + 0.161028 L-Proline + 0.00180606 Stearoyllipoteichoic acid (n=24), linked, N-acetyl-D-glucosamine + 0.00858713 Diisoheptadecanoylphosphatidylglycerol + 0.34746 L-Leucine + 0.00858713 Anteisoheptadecanoylcardiolipin (B. subtilis) + 0.00858713 Phosphatidylglycerol dioctadecanoyl + 0.0134367 dCTP + 0.00858713 phosphatidylethanolamine dioctadecanoyl + 0.00180606 tcam + 0.323695 L-Lysine + 0.0544956 L-Tryptophan + 0.00180606 Stearoyllipoteichoic acid (n=24), linked, glucose substituted + 0.00793966 GSH + 0.0134367 TTP + 0.00793966 5-Methyltetrahydrofolate + 0.056954 L-Cysteine + 0.00793966 Ubiquinone-8 + 0.00858713 Dianteisoheptadecanoylphosphatidylethanolamine + 0.00793966 Pyridoxal phosphate + 0.00793966 Ca2+ + 0.00858713 Stearoylcardiolipin (B. subtilis) + 0.267561 L-Alanine + 0.00180606 Stearoyllipoteichoic acid (n=24), linked, D-alanine substituted + 0.00180606 glycerol teichoic acid (n=45), linked, unsubstituted + 0.00180606 Anteisoheptadecanoyllipoteichoic acid (n=24), linked, unsubstituted + 0.00793966 CoA + 0.0282247 UTP + 0.00180606 Stearoyllipoteichoic acid (n=24), linked, unsubstituted + 41.2914 ATP + 0.00793966 Fe2+ + 0.00793966 Riboflavin + 0.00858713 Dianteisoheptadecanoylphosphatidylglycerol + 0.00793966 ACP + 0.0134367 dATP + 0.00180606 Isoheptadecanoyllipoteichoic acid (n=24), linked, glucose substituted + 0.186842 L-Threonine + 0.0134367 dGTP + 0.00180606 glycerol teichoic acid (n=45), linked, D-ala substituted + 0.00858713 Diisoheptadecanoylphosphatidylethanolamine + 0.00180606 glycerol teichoic acid (n=45), linked, glucose substituted + 0.00793966 Calomide + 0.00793966 fe3 + DNA replication + 0.00793966 Sulfate + 0.00793966 Co2+ + RNA transcription + 0.00180606 Anteisoheptadecanoyllipoteichoic acid (n=24), linked, D-alanine substituted + 0.00793966 Mg + 0.00180606 Peptidoglycan polymer (n subunits) + 0.00793966 Siroheme + 0.261005 L-Glutamate -> Biomass + 0.00793966 Cobinamide + 41.2491 Phosphate + 41.257 ADP + 0.00722423 Peptidoglycan polymer (n-1 subunits) + 0.184893 PPi + 45.354 H2O + 0.00793966 apo-ACP + 0.00793966 Dimethylbenzimidazole | c0bf | - | - | -
rxn10195_c0bf: Teichoic acid (glucose substituted) export | Prenol-45n teichoic acid-glucose substituted + Peptidoglycan polymer (n-1 subunits) <-> glycerol teichoic acid (n=45), linked, glucose substituted + H+ + Undecaprenylphosphate | c0bf | 3.6.3.40 | (fig|6666666.1032887.peg.2778 or fig|6666666.1032887.peg.3560) and (fig|6666666.1032887.peg.2779) | -
rxn10194_c0bf: Teichoic acid (unsubstituted) export | Prenol-45n teichoic acid + Peptidoglycan polymer (n-1 subunits) <-> glycerol teichoic acid (n=45), linked, unsubstituted + H+ + Undecaprenylphosphate | c0bf | 3.6.3.40 | (fig|6666666.1032887.peg.2778 or fig|6666666.1032887.peg.3560) and (fig|6666666.1032887.peg.2779) | -
rxn10196_c0bf: Teichoic acid (D-alanine substituted) export | Prenol-45n teichoic acid-alanine substituted + Peptidoglycan polymer (n-1 subunits) <-> glycerol teichoic acid (n=45), linked, D-ala substituted + H+ + Undecaprenylphosphate | c0bf | 3.6.3.40 | (fig|6666666.1032887.peg.2778 or fig|6666666.1032887.peg.3560) and (fig|6666666.1032887.peg.2779) | -
rxn10199_c0bf: Peptidoglycan subunit synthesis | Undecaprenyl-diphospho-N-acetylmuramoyl--N-acetylglucosamine-L-ala-D-glu-meso-2-6-diaminopimeloyl-D-ala-D-ala + Peptidoglycan polymer (n-1 subunits) <-> Peptidoglycan polymer (n subunits) + Bactoprenyl diphosphate | c0bf | - | fig|6666666.1032887.peg.3945 | -
rxn12644_c0bf: methionyl aminopeptidase | H2O + ala-L-Thr-L <-> L-Threonine + L-Alanine | c0bf | - | fig|6666666.1032887.peg.2639 or fig|6666666.1032887.peg.2852 | -
rxn12639_c0bf: aminopeptidase | Ala-Gln + H2O <-> L-Alanine + L-Glutamine | c0bf | 3.4.13.18 | fig|6666666.1032887.peg.2852 or fig|6666666.1032887.peg.2639 | -
rxn12633_c0bf: aminopeptidase | H2O + ala-L-asp-L <-> L-Alanine + L-Aspartate | c0bf | 3.4.13.18 | fig|6666666.1032887.peg.2852 or fig|6666666.1032887.peg.2639 | -
rxn12642_c0bf: aminopeptidase | Ala-His + H2O <-> L-Alanine + L-Histidine | c0bf | 3.4.13.18 | fig|6666666.1032887.peg.2639 or fig|6666666.1032887.peg.2852 | -
rxn00859_c0bf: L-Histidinol:NAD+ oxidoreductase | H2O + 2 NAD + L-Histidinol <-> 2 NADH + 3 H+ + L-Histidine | c0bf | 1.1.1.23 | fig|6666666.1032887.peg.2287 | -
rxn12845_c0bf: Gly-Leu aminopeptidase | Gly-Leu + H2O <-> Glycine + L-Leucine | c0bf | 3.4.11.2 | fig|6666666.1032887.peg.2852 or fig|6666666.1032887.peg.2639 | -
rxn12635_c0bf: aminopeptidase | H2O + Gly-Met <-> Glycine + L-Methionine | c0bf | 3.4.13.18 | fig|6666666.1032887.peg.2852 or fig|6666666.1032887.peg.2639 | -
rxn03094_c0bf: Glycodeoxycholate amidohydrolase | Glycodeoxycholate + H2O <-> Glycine + Deoxycholate | c0bf | 3.5.1.24 | fig|6666666.1032887.peg.2280 or fig|6666666.1032887.peg.3133 | -
rxn12645_c0bf: methionyl aminopeptidase | H2O + gly-asn-L <-> Glycine + L-Asparagine | c0bf | - | fig|6666666.1032887.peg.2852 or fig|6666666.1032887.peg.2639 | -
rxn03095_c0bf: Taurodeoxycholate amidohydrolase | Taurodeoxycholate + H2O <-> Deoxycholate + Taurine | c0bf | 3.5.1.24 | fig|6666666.1032887.peg.2280 or fig|6666666.1032887.peg.3133 | -
rxn09310_c0bf: thiazole phosphate synthesis | ATP + L-Tyrosine + L-Cysteine + 1-deoxy-D-xylulose5-phosphate -> 4-Hydroxy-benzylalcohol + H2O + CO2 + PPi + AMP + L-Alanine + 2 H+ + 4-Methyl-5--2-phosphoethyl-thiazole | c0bf | - | (fig|6666666.1032887.peg.3606) and (fig|6666666.1032887.peg.3999) and unknown genes | -
rxn06062_c0bf: O-Acylcarnitine acylhydrolase | O-Acylcarnitine + H2O <-> Carnitine + Carboxylic acid + H+ | c0bf | 3.1.1.28 | fig|6666666.1032887.peg.42 | -
rxn07056_c0bf: rxn07056 | Amide + H2O <-> NH3 + Carboxylic acid | c0bf | 3.5.1.1, 3.5.1.12, 3.5.1.19 | fig|6666666.1032887.peg.875 | -
rxn05250_c0bf: FACOAL160(ISO) | fa6 + ATP + CoA -> AMP + fa6coa + PPi | c0bf | 6.2.1.3 | fig|6666666.1032887.peg.3897 or fig|6666666.1032887.peg.946 or fig|6666666.1032887.peg.417 or fig|6666666.1032887.peg.2932 or fig|6666666.1032887.peg.2685 or fig|6666666.1032887.peg.2211 or fig|6666666.1032887.peg.1864 | -
rxn05456_c0bf: 14-methyl-pentadecanoyl-ACP:[acyl-carrier-protein] transferase | 14-methyl-pentadecanoyl-ACP + CoA + 2 H+ <-> fa6coa + ACP | c0bf | 2.3.1.0 | fig|6666666.1032887.peg.3208 | -
rxn05457_c0bf: Acyl carrier protein acetyltransferase | Myristoyl-ACP + CoA <-> Myristoyl-CoA + ACP | c0bf | - | fig|6666666.1032887.peg.3208 | -
rxn05459_c0bf: stearyl-ACP:[acyl-carrier-protein] transferase | Octodecanoyl-ACP + CoA + H+ <-> strcoa + ACP | c0bf | 2.3.1.3 | fig|6666666.1032887.peg.3208 | -
rxn10213_c0bf: stearoyl-1-acylglycerol-3-phosphate O-acyltransferase | 1-octadecanoyl-sn-glycerol 3-phosphate + strcoa + H+ -> CoA + 1,2-dioctadecanoyl-sn-glycerol 3-phosphate | c0bf | 2.3.1.51 | unknown gene | -
rxn08311_c0bf: CDP-diacylglycerol synthetase (n-C18:0) | 1,2-dioctadecanoyl-sn-glycerol 3-phosphate + CTP <-> CDP-1,2-dioctadecanoylglycerol + PPi + H+ | c0bf | 2.7.7.41 | fig|6666666.1032887.peg.3338 | -
rxn09210_c0bf: Phosphatidylserine syntase (n-C18:0) | L-Serine + CDP-1,2-dioctadecanoylglycerol -> CMP + 2 H+ + phosphatidylserine dioctadecanoyl | c0bf | 2.7.8.8 | fig|6666666.1032887.peg.670 | -
rxn09202_c0bf: Phosphatidylserine decarboxylase (n-C18:0) | phosphatidylserine dioctadecanoyl + 2 H+ <-> phosphatidylethanolamine dioctadecanoyl + CO2 | c0bf | 4.1.1.65 | fig|6666666.1032887.peg.669 | -
rxn09113_c0bf: Phosphatidylglycerol synthase (n-C18:0) | Glycerol-3-phosphate + CDP-1,2-dioctadecanoylglycerol <-> Phosphatidylglycerophosphate dioctadecanoyl + CMP | c0bf | 2.7.8.5 | fig|6666666.1032887.peg.1294 | -
rxn09106_c0bf: phosphatidylglycerol phosphate phosphatase (n-C18:0) | H2O + Phosphatidylglycerophosphate dioctadecanoyl -> Phosphate + H+ + Phosphatidylglycerol dioctadecanoyl | c0bf | 3.1.3.27 | unknown gene | -
rxn10336_c0bf: stearoyl-cardiolipin synthase | 2 Phosphatidylglycerol dioctadecanoyl -> Stearoylcardiolipin (B. subtilis) + Glycerol | c0bf | - | unknown gene | -
rxn08299_c0bf: diacylglycerol kinase (n-C18:0) | 1,2-Diacyl-sn-glycerol dioctadecanoyl + ATP <-> ADP + 1,2-dioctadecanoyl-sn-glycerol 3-phosphate | c0bf | 2.7.1.107 | fig|6666666.1032887.peg.1693 | -
rxn05453_c0bf: 13-methyl-tetra-decanoyl-ACP:[acyl-carrier-protein] transferase | CoA + 2 H+ + 13-methyl-tetra-decanoyl-ACP <-> fa3coa + ACP | c0bf | 2.3.1.0 | fig|6666666.1032887.peg.3208 | -
rxn05358_c0bf: 2-methylbutanoyl-CoA:[acyl-carrier-protein] transferase | 2-Methylbutyryl-CoA + ACP <-> 2-methylbutyryl-ACP + CoA + H+ | c0bf | 2.3.1.0 | fig|6666666.1032887.peg.3208 | -
rxn05359_c0bf: 4-methyl-3-oxo-hexanoyl-ACP:malonyl-[acyl-carrier-protein] C-acyltransferase (decarboxylating) | Malonyl-acyl-carrierprotein- + 2-methylbutyryl-ACP -> 4-methyl-3-oxo-hexanoyl-ACP + CO2 + ACP | c0bf | 2.3.1.0 | (fig|6666666.1032887.peg.3206) and (fig|6666666.1032887.peg.3210) | -
rxn05408_c0bf: 2-methylpropionyl-CoA:[acyl-carrier-protein] transferase | Isobutyryl-CoA + ACP <-> isobutyryl-ACP + CoA + H+ | c0bf | 2.3.1.0 | fig|6666666.1032887.peg.3208 | -
rxn05409_c0bf: 2-methylpropionyl-ACP:malonyl-[acyl-carrier-protein] C-acyltransferase (decarboxylating) | Malonyl-acyl-carrierprotein- + isobutyryl-ACP -> 4-methyl-3-oxo-pentanoyl-ACP + CO2 + ACP | c0bf | 2.3.1.0 | (fig|6666666.1032887.peg.3210) and (fig|6666666.1032887.peg.3206) | -
rxn05452_c0bf: 14-methyl-hexa-decanoyl-ACP:[acyl-carrier-protein] transferase | 14-methyl-hexa-decanoyl-ACP + CoA + 2 H+ <-> fa12coa + ACP | c0bf | 2.3.1.0 | fig|6666666.1032887.peg.3208 | -
rxn10215_c0bf: anteisoheptadecanoyl-1-acylglycerol-3-phosphate O-acyltransferase | 1-anteisoheptadecanoyl-sn-glycerol 3-phosphate + fa12coa -> H+ + CoA + 1,2-dianteisoheptadecanoyl-sn-glycerol 3-phosphate | c0bf | 2.3.1.51 | unknown gene | -
rxn10254_c0bf: anteisoheptadecanoyl-Diacylglycerol kinase | 1,2-Dianteisoheptadecanoyl-sn-glycerol + ATP <-> 1,2-dianteisoheptadecanoyl-sn-glycerol 3-phosphate + ADP | c0bf | 2.7.1.107 | fig|6666666.1032887.peg.1693 | -
rxn10221_c0bf: anteisoheptadecanoyl-phosphatidate cytidylyltransferase | CTP + 1,2-dianteisoheptadecanoyl-sn-glycerol 3-phosphate <-> PPi + H+ + CDP-1,2-dianteisoheptadecanoylglycerol | c0bf | 2.7.7.41 | fig|6666666.1032887.peg.3338 | -
rxn10227_c0bf: anteisoheptadecanoyl-CDPdiacylglycerol-serine O-phosphatidyltransferase | CDP-1,2-dianteisoheptadecanoylglycerol + L-Serine -> Dianteisoheptadecanoylphosphatidylserine + CMP + 2 H+ | c0bf | 2.7.8.8 | fig|6666666.1032887.peg.670 | -
rxn10233_c0bf: anteisoheptadecanoyl-phosphatidylserine decarboxylase | 2 H+ + Dianteisoheptadecanoylphosphatidylserine <-> Dianteisoheptadecanoylphosphatidylethanolamine + CO2 | c0bf | 4.1.1.65 | fig|6666666.1032887.peg.669 | -
rxn10260_c0bf: anteisoheptadecanoyl-CDPdiacylglycerol:sn-glycerol-3-phosphate 3-phosphatidyltransferase | Glycerol-3-phosphate + CDP-1,2-dianteisoheptadecanoylglycerol <-> Dianteisoheptadecanoylphosphatidylglycerophosphate + CMP | c0bf | 2.7.8.5 | fig|6666666.1032887.peg.1294 | -
rxn10266_c0bf: anteisoheptadecanoyl-Phosphatidylglycerophosphate phosphohydrolase | H2O + Dianteisoheptadecanoylphosphatidylglycerophosphate -> H+ + Dianteisoheptadecanoylphosphatidylglycerol + Phosphate | c0bf | 3.1.3.27 | unknown gene | -
rxn10338_c0bf: anteisoheptadecanoyl-cardiolipin synthase | 2 Dianteisoheptadecanoylphosphatidylglycerol -> Anteisoheptadecanoylcardiolipin (B. subtilis) + Glycerol | c0bf | - | unknown gene | -
rxn10206_c0bf: anteisoheptadecanoyl-glycerol-3-phosphate O-acyltransferase | fa12coa + Glycerol-3-phosphate -> CoA + 1-anteisoheptadecanoyl-sn-glycerol 3-phosphate | c0bf | 2.3.1.15 | unknown gene | -
rxn05451_c0bf: 12-methyl-tetra-decanoyl-ACP:[acyl-carrier-protein] transferase | 12-methyl-tetra-decanoyl-ACP + CoA + 2 H+ <-> fa4coa + ACP | c0bf | 2.3.1.0 | fig|6666666.1032887.peg.3208 | -
rxn05455_c0bf: 12-methyl-tridecanoyl-ACP:[acyl-carrier-protein] transferase | CoA + 2 H+ + 12-methyl-tridecanoyl-ACP <-> fa1coa + ACP | c0bf | 2.3.1.0 | fig|6666666.1032887.peg.3208 | -
rxn05454_c0bf: 15-methyl-hexa-decanoyl-ACP:[acyl-carrier-protein] transferase | 15-methyl-hexa-decanoyl-ACP + CoA + 2 H+ <-> fa11coa + ACP | c0bf | 2.3.1.0 | fig|6666666.1032887.peg.3208 | -
rxn10205_c0bf: isoheptadecanoyl-glycerol-3-phosphate O-acyltransferase | fa11coa + Glycerol-3-phosphate -> 1-isoheptadecanoyl-sn-glycerol 3-phosphate + CoA | c0bf | 2.3.1.15 | unknown gene | -
rxn10214_c0bf: isoheptadecanoyl-1-acylglycerol-3-phosphate O-acyltransferase | fa11coa + 1-isoheptadecanoyl-sn-glycerol 3-phosphate -> 1,2-diisoheptadecanoyl-sn-glycerol 3-phosphate + CoA + H+ | c0bf | 2.3.1.51 | unknown gene | -
rxn10253_c0bf: isoheptadecanoyl-Diacylglycerol kinase | 1,2-Diisoheptadecanoyl-sn-glycerol + ATP <-> 1,2-diisoheptadecanoyl-sn-glycerol 3-phosphate + ADP | c0bf | 2.7.1.107 | fig|6666666.1032887.peg.1693 | -
rxn10220_c0bf: isoheptadecanoyl-phosphatidate cytidylyltransferase | CTP + 1,2-diisoheptadecanoyl-sn-glycerol 3-phosphate <-> PPi + H+ + CDP-1,2-diisoheptadecanoylglycerol | c0bf | 2.7.7.41 | fig|6666666.1032887.peg.3338 | -
rxn10226_c0bf: isoheptadecanoyl-CDPdiacylglycerol-serine O-phosphatidyltransferase | CDP-1,2-diisoheptadecanoylglycerol + L-Serine -> Diisoheptadecanoylphosphatidylserine + CMP + 2 H+ | c0bf | 2.7.8.8 | fig|6666666.1032887.peg.670 | -
rxn10232_c0bf: isoheptadecanoyl-phosphatidylserine decarboxylase | 2 H+ + Diisoheptadecanoylphosphatidylserine <-> Diisoheptadecanoylphosphatidylethanolamine + CO2 | c0bf | 4.1.1.65 | fig|6666666.1032887.peg.669 | -
rxn10259_c0bf: isoheptadecanoyl-CDPdiacylglycerol:sn-glycerol-3-phosphate 3-phosphatidyltransferase | Glycerol-3-phosphate + CDP-1,2-diisoheptadecanoylglycerol <-> Diisoheptadecanoylphosphatidylglycerophosphate + CMP | c0bf | 2.7.8.5 | fig|6666666.1032887.peg.1294 | -
rxn10265_c0bf: isoheptadecanoyl-Phosphatidylglycerophosphate phosphohydrolase | H2O + Diisoheptadecanoylphosphatidylglycerophosphate -> Diisoheptadecanoylphosphatidylglycerol + Phosphate + H+ | c0bf | 3.1.3.27 | unknown gene | -
rxn10337_c0bf: isoheptadecanoyl-cardiolipin synthase | 2 Diisoheptadecanoylphosphatidylglycerol -> Isoheptadecanoylcardiolipin (B. subtilis) + Glycerol | c0bf | - | unknown gene | -
rxn05383_c0bf: 3-methylbutanoyl-CoA:[acyl-carrier-protein] transferase | Isovaleryl-CoA + ACP <-> CoA + H+ + isovaleryl-ACP | c0bf | 2.3.1.0 | fig|6666666.1032887.peg.3208 | -
rxn05384_c0bf: 3-methylbutanoyl-ACP:malonyl-[acyl-carrier-protein] C-acyltransferase (decarboxylating) | isovaleryl-ACP + Malonyl-acyl-carrierprotein- -> 5-methyl-3-oxo-hexanoyl-ACP + CO2 + ACP | c0bf | 2.3.1.0 | (fig|6666666.1032887.peg.3206) and (fig|6666666.1032887.peg.3210) | -
rxn05385_c0bf: 5-methyl-3-oxo-hexanoyl-ACP:NADP+ oxidoreductase | H+ + 5-methyl-3-oxo-hexanoyl-ACP + NADPH -> NADP + 5-methyl-3-hydroxy-hexanoyl-ACP | c0bf | 1.1.1.0 | unknown gene | -
rxn05386_c0bf: 5-methyl-3-hydroxy-hexanoyl-ACP hydro-lyase | 5-methyl-3-hydroxy-hexanoyl-ACP -> 5-methyl-trans-hex-2-enoyl-ACP + H2O | c0bf | 4.2.1.0 | unknown gene | -
rxn05387_c0bf: 5-methyl-trans-hex-2-enoyl-ACP:NADP+ oxidoreductase (A-specific) | NADPH + H+ + 5-methyl-trans-hex-2-enoyl-ACP -> 5-methyl-hexanoyl-ACP + NADP | c0bf | 1.3.1.0 | unknown gene | -
rxn05388_c0bf: 5-methyl-hexanoyl-ACP:malonyl-[acyl-carrier-protein] C-acyltransferase (decarboxylating) | 5-methyl-hexanoyl-ACP + Malonyl-acyl-carrierprotein- -> 7-methyl-3-oxo-octanoyl-ACP + CO2 + ACP | c0bf | 2.3.1.0 | (fig|6666666.1032887.peg.3210) and (fig|6666666.1032887.peg.3206) | -
rxn05389_c0bf: 7-methyl-3-oxo-octanoyl-ACP:NADP+ oxidoreductase | H+ + NADPH + 7-methyl-3-oxo-octanoyl-ACP -> 7-methyl-3-hydroxy-octanoyl-ACP + NADP | c0bf | 1.1.1.0 | unknown gene | -
rxn05390_c0bf: 7-methyl-3-hydroxy-octanoyl-ACP hydro-lyase | 7-methyl-3-hydroxy-octanoyl-ACP -> 7-methyl-trans-oct-2-enoyl-ACP + H2O | c0bf | 4.2.1.0 | unknown gene | -
rxn05391_c0bf: 7-methyl-trans-oct-2-enoyl-ACP:NADP+ oxidoreductase (A-specific) | 7-methyl-trans-oct-2-enoyl-ACP + H+ + NADPH -> NADP + 7-methyl-octanoyl-ACP | c0bf | 1.3.1.0 | unknown gene | -
rxn05392_c0bf: 7-methyl-octanoyl-ACP:malonyl-[acyl-carrier-protein] C-acyltransferase (decarboxylating) | Malonyl-acyl-carrierprotein- + 7-methyl-octanoyl-ACP -> 9-methyl-3-oxo-decanoyl-ACP + CO2 + ACP | c0bf | 2.3.1.0 | (fig|6666666.1032887.peg.3206) and (fig|6666666.1032887.peg.3210) | -
rxn05393_c0bf: 9-methyl-3-oxo-decanoyl-ACP:NADP+ oxidoreductase | 9-methyl-3-oxo-decanoyl-ACP + NADPH + H+ -> 9-methyl-3-hydroxy-decanoyl-ACP + NADP | c0bf | 1.1.1.0 | unknown gene | -
rxn05394_c0bf: 9-methyl-3-hydroxy-decanoyl-ACP hydro-lyase | 9-methyl-3-hydroxy-decanoyl-ACP -> H2O + 9-methyl-trans-dec-2-enoyl-ACP | c0bf | 4.2.1.0 | unknown gene | -
rxn05441_c0bf: 9-methyl-trans-dec-2-enoyl-ACP:NAD+ oxidoreductase (A-specific) | 9-methyl-trans-dec-2-enoyl-ACP + NADH + H+ -> NAD + 9-methyl-decanoyl-ACP | c0bf | 1.3.1.0 | unknown gene | -
rxn05396_c0bf: 9-methyl-decanoyl-ACP:malonyl-[acyl-carrier-protein] C-acyltransferase (decarboxylating) | 9-methyl-decanoyl-ACP + Malonyl-acyl-carrierprotein- -> 11-methyl-3-oxo-dodecanoyl-ACP + CO2 + ACP | c0bf | 2.3.1.0 | (fig|6666666.1032887.peg.3206) and (fig|6666666.1032887.peg.3210) | -
rxn05397_c0bf: 11-methyl-3-oxo-dodecanoyl-ACP:NADP+ oxidoreductase | 11-methyl-3-oxo-dodecanoyl-ACP + NADPH + H+ -> 11-methyl-3-hydroxy-dodecanoyl-ACP + NADP | c0bf | 1.1.1.0 | unknown gene | -
rxn05398_c0bf: 11-methyl-3-hydroxy-dodecanoyl-ACP hydro-lyase | 11-methyl-3-hydroxy-dodecanoyl-ACP -> 11-methyl-trans-dodec-2-enoyl-ACP + H2O | c0bf | 4.2.1.0 | unknown gene | -
rxn05442_c0bf: 11-methyl-trans-dodec-2-enoyl-ACP:NAD+ oxidoreductase (A-specific) | 11-methyl-trans-dodec-2-enoyl-ACP + H+ + NADH -> 11-methyl-dodecanoyl-ACP + NAD | c0bf | 1.3.1.0 | unknown gene | -
rxn05400_c0bf: 11-methyl-dodecanoyl-ACP:malonyl-[acyl-carrier-protein] C-acyltransferase (decarboxylating) | 11-methyl-dodecanoyl-ACP + Malonyl-acyl-carrierprotein- -> 13-methyl-3-oxo-tetra-decanoyl-ACP + CO2 + ACP | c0bf | 2.3.1.0 | (fig|6666666.1032887.peg.3210) and (fig|6666666.1032887.peg.3206) | -
rxn05401_c0bf: 13-methyl-3-oxo-tetra-decanoyl-ACP:NADP+ oxidoreductase | 13-methyl-3-oxo-tetra-decanoyl-ACP + NADPH + H+ -> 13-methyl-3-hydroxy-tetra-decanoyl-ACP + NADP | c0bf | 1.1.1.0 | unknown gene | -
rxn05402_c0bf: 13-methyl-3-hydroxy-tetra-decanoyl-ACP hydro-lyase | 13-methyl-3-hydroxy-tetra-decanoyl-ACP -> 13-methyl-trans-tetra-dec-2-enoyl-ACP + H2O | c0bf | 4.2.1.0 | unknown gene | -
rxn05443_c0bf: 13-methyl-trans-tetra-dec-2-enoyl-ACP:NAD+ oxidoreductase (A-specific) | 13-methyl-trans-tetra-dec-2-enoyl-ACP + H+ + NADH -> NAD + 13-methyl-tetra-decanoyl-ACP | c0bf | 1.3.1.0 | unknown gene | -
rxn05404_c0bf: 13-methyl-tetra-decanoyl-ACP:malonyl-[acyl-carrier-protein] C-acyltransferase (decarboxylating) | 13-methyl-tetra-decanoyl-ACP + Malonyl-acyl-carrierprotein- -> 15-methyl-3-oxo-hexa-decanoyl-ACP + CO2 + ACP | c0bf | 2.3.1.0 | (fig|6666666.1032887.peg.3206) and (fig|6666666.1032887.peg.3210) | -
rxn05405_c0bf: 15-methyl-3-oxo-hexa-decanoyl-ACP:NADP+ oxidoreductase | 15-methyl-3-oxo-hexa-decanoyl-ACP + H+ + NADPH -> 15-methyl-3-hydroxy-hexa-decanoyl-ACP + NADP | c0bf | 1.1.1.0 | unknown gene | -
rxn05406_c0bf: 15-methyl-3-hydroxy-hexa-decanoyl-ACP hydro-lyase | 15-methyl-3-hydroxy-hexa-decanoyl-ACP -> 15-methyl-trans-hexa-dec-2-enoyl-ACP + H2O | c0bf | 4.2.1.0 | unknown gene | -
rxn05407_c0bf: 15-methyl-trans-hexa-dec-2-enoyl-ACP:NADP+ oxidoreductase (A-specific) | NADPH + 15-methyl-trans-hexa-dec-2-enoyl-ACP + H+ -> NADP + 15-methyl-hexa-decanoyl-ACP | c0bf | 1.3.1.0 | unknown gene | -
rxn05360_c0bf: 4-methyl-3-oxo-hexanoyl-ACP:NADP+ oxidoreductase | 4-methyl-3-oxo-hexanoyl-ACP + NADPH + H+ -> 4-methyl-3-hydroxy-hexanoyl-ACP + NADP | c0bf | 1.1.1.0 | unknown gene | -
rxn05361_c0bf: 4-methyl-3-hydroxy-hexanoyl-ACP hydro-lyase | 4-methyl-3-hydroxy-hexanoyl-ACP -> 4-methyl-trans-hex-2-enoyl-ACP + H2O | c0bf | 4.2.1.0 | unknown gene | -
rxn05362_c0bf: 4-methyl-trans-hex-2-enoyl-ACP:NADP+ oxidoreductase (A-specific) | NADPH + H+ + 4-methyl-trans-hex-2-enoyl-ACP -> 4-methyl-hexanoyl-ACP + NADP | c0bf | 1.3.1.0 | unknown gene | -
rxn05363_c0bf: 4-methyl-hexanoyl-ACP:malonyl-[acyl-carrier-protein] C-acyltransferase (decarboxylating) | 4-methyl-hexanoyl-ACP + Malonyl-acyl-carrierprotein- -> 6-methyl-3-oxo-octanoyl-ACP + CO2 + ACP | c0bf | 2.3.1.0 | (fig|6666666.1032887.peg.3206) and (fig|6666666.1032887.peg.3210) | -
rxn05364_c0bf: 6-methyl-3-oxo-octanoyl-ACP:NADP+ oxidoreductase | NADPH + 6-methyl-3-oxo-octanoyl-ACP + H+ -> 6-methyl-3-hydroxy-octanoyl-ACP + NADP | c0bf | 1.1.1.0 | unknown gene | -
rxn05365_c0bf: 6-methyl-3-hydroxy-octanoyl-ACP hydro-lyase | 6-methyl-3-hydroxy-octanoyl-ACP -> 6-methyl-trans-oct-2-enoyl-ACP + H2O | c0bf | 4.2.1.0 | unknown gene | -
rxn05434_c0bf: 6-methyl-trans-oct-2-enoyl-ACP:NAD+ oxidoreductase (A-specific) | 6-methyl-trans-oct-2-enoyl-ACP + H+ + NADH -> NAD + 6-methyl-octanoyl-ACP | c0bf | 1.3.1.0 | unknown gene | -
rxn05367_c0bf: 6-methyl-octanoyl-ACP:malonyl-[acyl-carrier-protein] C-acyltransferase (decarboxylating) | 6-methyl-octanoyl-ACP + Malonyl-acyl-carrierprotein- -> 8-methyl-3-oxo-decanoyl-ACP + CO2 + ACP | c0bf | 2.3.1.0 | (fig|6666666.1032887.peg.3210) and (fig|6666666.1032887.peg.3206) | -
rxn05368_c0bf: 8-methyl-3-oxo-decanoyl-ACP:NADP+ oxidoreductase | 8-methyl-3-oxo-decanoyl-ACP + H+ + NADPH -> 8-methyl-3-hydroxy-decanoyl-ACP + NADP | c0bf | 1.1.1.0 | unknown gene | -
rxn05369_c0bf: 8-methyl-3-hydroxy-decanoyl-ACP hydro-lyase | 8-methyl-3-hydroxy-decanoyl-ACP -> 8-methyl-trans-dec-2-enoyl-ACP + H2O | c0bf | 4.2.1.0 | unknown gene | -
rxn05435_c0bf: 8-methyl-trans-dec-2-enoyl-ACP:NAD+ oxidoreductase (A-specific) | 8-methyl-trans-dec-2-enoyl-ACP + H+ + NADH -> NAD + 8-methyl-decanoyl-ACP | c0bf | 1.3.1.0 | unknown gene | -
rxn05371_c0bf: 8-methyl-decanoyl-ACP:malonyl-[acyl-carrier-protein] C-acyltransferase (decarboxylating) | 8-methyl-decanoyl-ACP + Malonyl-acyl-carrierprotein- -> 10-methyl-3-oxo-dodecanoyl-ACP + CO2 + ACP | c0bf | 2.3.1.0 | (fig|6666666.1032887.peg.3206) and (fig|6666666.1032887.peg.3210) | -
rxn05372_c0bf: 10-methyl-3-oxo-dodecanoyl-ACP:NADP+ oxidoreductase | H+ + 10-methyl-3-oxo-dodecanoyl-ACP + NADPH -> 10-methyl-3-hydroxy-dodecanoyl-ACP + NADP | c0bf | 1.1.1.0 | unknown gene | -
rxn05373_c0bf: 10-methyl-3-hydroxy-dodecanoyl-ACP hydro-lyase | 10-methyl-3-hydroxy-dodecanoyl-ACP -> H2O + 10-methyl-trans-dodec-2-enoyl-ACP | c0bf | 4.2.1.0 | unknown gene | -
rxn05374_c0bf: 10-methyl-trans-dodec-2-enoyl-ACP:NADP+ oxidoreductase (A-specific) | 10-methyl-trans-dodec-2-enoyl-ACP + NADPH + H+ -> NADP + 10-methyl-dodecanoyl-ACP | c0bf | 1.3.1.0 | unknown gene | -
rxn05375_c0bf: 10-methyl-dodecanoyl-ACP:malonyl-[acyl-carrier-protein] C-acyltransferase (decarboxylating) | 10-methyl-dodecanoyl-ACP + Malonyl-acyl-carrierprotein- -> 12-methyl-3-oxo-tetra-decanoyl-ACP + CO2 + ACP | c0bf | 2.3.1.0 | (fig|6666666.1032887.peg.3206) and (fig|6666666.1032887.peg.3210) | -
rxn05376_c0bf: 12-methyl-3-oxo-tetra-decanoyl-ACP:NADP+ oxidoreductase | H+ + 12-methyl-3-oxo-tetra-decanoyl-ACP + NADPH -> 12-methyl-3-hydroxy-tetra-decanoyl-ACP + NADP | c0bf | 1.1.1.0 | unknown gene | -
rxn05377_c0bf: 12-methyl-3-hydroxy-tetra-decanoyl-ACP hydro-lyase | 12-methyl-3-hydroxy-tetra-decanoyl-ACP -> H2O + 12-methyl-trans-tetra-dec-2-enoyl-ACP | c0bf | 4.2.1.0 | unknown gene | -
rxn05437_c0bf: 12-methyl-trans-tetra-dec-2-enoyl-ACP:NAD+ oxidoreductase (A-specific) | 12-methyl-trans-tetra-dec-2-enoyl-ACP + H+ + NADH -> NAD + 12-methyl-tetra-decanoyl-ACP | c0bf | 1.3.1.0 | unknown gene | -
rxn05379_c0bf: 12-methyl-tetra-decanoyl-ACP:malonyl-[acyl-carrier-protein] C-acyltransferase (decarboxylating) | Malonyl-acyl-carrierprotein- + 12-methyl-tetra-decanoyl-ACP -> 14-methyl-3-oxo-hexa-decanoyl-ACP + CO2 + ACP | c0bf | 2.3.1.0 | (fig|6666666.1032887.peg.3210) and (fig|6666666.1032887.peg.3206) | -
rxn05380_c0bf: 14-methyl-3-oxo-hexa-decanoyl-ACP:NADP+ oxidoreductase | 14-methyl-3-oxo-hexa-decanoyl-ACP + H+ + NADPH -> 14-methyl-3-hydroxy-hexa-decanoyl-ACP + NADP | c0bf | 1.1.1.0 | unknown gene | -
rxn05381_c0bf: 14-methyl-3-hydroxy-hexa-decanoyl-ACP hydro-lyase | 14-methyl-3-hydroxy-hexa-decanoyl-ACP -> 14-methyl-trans-hexa-dec-2-enoyl-ACP + H2O | c0bf | 4.2.1.0 | unknown gene | -
rxn05382_c0bf: 14-methyl-trans-hexa-dec-2-enoyl-ACP:NADP+ oxidoreductase (A-specific) | 14-methyl-trans-hexa-dec-2-enoyl-ACP + H+ + NADPH -> NADP + 14-methyl-hexa-decanoyl-ACP | c0bf | 1.3.1.0 | unknown gene | -
rxn10297_c0bf: isohexadecanoyl-lipoteichoic acid synthesis (n=24), linked, unsubstituted | 24 CDPglycerol + Diglucosyl-1,2 diisohexadecanoylglycerol <-> Isohexadecanoyllipoteichoic acid (n=24), linked, unsubstituted + 24 CMP + 24 H+ | c0bf | 2.7.8.12 | fig|6666666.1032887.peg.3563 | -